AGORA2 Enterococcus faecium E1573: CoA synthesis
Organism: Enterococcus faecium E1573
9 reactions and 10 genes.

reaction | equation | compartment | EC | gene rule | PMID
ACPS1: acyl-carrier protein synthase | apoprotein + CoA => acyl carrier protein + H+ + adenosine 3,5-bismonophosphate(4-) | cytosol | 2.7.8.7 | OI5_RS13060 | -
DPR: 2-dehydropantoate 2-reductase | 2-Dehydropantoate + H+ + NADPH => NADP+ + (R)-Pantoate | cytosol | 1.1.1.169 | 1138896.3.1484.peg or 1138896.3.746.peg | -
PNTK: Pantothenate Kinase | ATP + (R)-Pantothenate => D-4-Phosphopantothenate + ADP + H+ | cytosol | 2.7.1.33 | 1138896.3.1260_7.peg | -
PPNCL3: Phosphopantothenate-Cysteine Ligase | D-4-Phosphopantothenate + ATP + L-cysteine => N-((R)-4-Phosphopantothenoyl)-L-cysteine + AMP + H+ + Diphosphate | cytosol | 6.3.2.-, 6.3.2.5 | OI5_RS09525 or OI5_RS09530 | -
PPCDC: Phosphopantothenoylcysteine Decarboxylase | N-((R)-4-Phosphopantothenoyl)-L-cysteine + H+ => CO2 + Pantetheine 4-phosphate | cytosol | 4.1.1.36 | 1138896.3.705.peg | -
PTPAT: Phosphopantetheine Adenylyltransferase (Ec 2.7.7.3) | ATP + H+ + Pantetheine 4-phosphate => Dephospho-CoA + Diphosphate | cytosol | - | 1138896.3.1901_15.peg | -
DPCOAK: Dephospho Coenzyme A Kinase | ATP + Dephospho-CoA => ADP + CoA + H+ | cytosol | 2.7.1.24 | 1138896.3.225_12.peg | -
r0578: ATP:Pantothenate 4-Phosphotransferase | ATP + pantetheine <=> ADP + H+ + Pantetheine 4-phosphate | cytosol | 2.7.1.33 | 1138896.3.1260_7.peg | -
r0671: (R)-4-Phosphopantothenate:L-Cysteine Ligase Ec:6.3.2.5 | D-4-Phosphopantothenate + CTP + L-cysteine => N-((R)-4-Phosphopantothenoyl)-L-cysteine + CMP + H+ + Diphosphate | cytosol | 6.3.2.5 | 1138896.3.704.peg | -

Genes: OI5_RS13060, 1138896.3.225_12.peg, 1138896.3.1484.peg, 1138896.3.746.peg, 1138896.3.1260_7.peg, 1138896.3.705.peg, OI5_RS09525, OI5_RS09530, 1138896.3.1901_15.peg, 1138896.3.704.peg